Histidine Biosynthesis in Methylococcus capsulatus str. Bath
Subsystem of Methylococcus_capsulatus_str._Bath_SEED_model (yw595/SEED), a genome-scale metabolic model of Methylococcus capsulatus str. Bath. It holds 9 reactions and 11 genes.

1. 5-Amino-2-oxopentanoate:2-oxoglutarate aminotransferase (rxn02320), EC 2.6.1.9
   2-Oxoglutarate + L-histidinol-phosphate <-> L-Glutamate + imidazole acetol-phosphate  (cytosol)
   Genes: peg.217 and peg.783

2. L-Histidinol-phosphate phosphohydrolase (rxn02160), EC 3.1.3.15
   H2O + L-histidinol-phosphate -> Phosphate + H+ + L-Histidinol  (cytosol)
   Genes: peg.17

3. L-Histidinol:NAD+ oxidoreductase (rxn02159), EC 1.1.1.23
   NAD + L-Histidinol <-> NADH + H+ + L-Histidinal  (cytosol)
   Genes: peg.1848

4. L-Histidinal:NAD+ oxidoreductase (rxn00863), EC 1.1.1.23
   H2O + NAD + L-Histidinal <-> NADH + 2 H+ + L-Histidine  (cytosol)
   Genes: peg.1848

5. 1-(5-Phospho-D-ribosyl)-ATP:pyrophosphate phosphoribosyl-transferase (rxn00789), EC 2.4.2.17
   ATP + PRPP -> PPi + Phosphoribosyl-ATP  (cytosol)
   Genes: peg.1849 and peg.1930

6. Phosphoribosyl-ATP pyrophosphohydrolase (rxn02834), EC 3.6.1.31
   H2O + Phosphoribosyl-ATP -> PPi + Phosphoribosyl-AMP  (cytosol)
   Genes: peg.2720 and peg.2721

7. 1-(5-phospho-D-ribosyl)-AMP 1,6-hydrolase (rxn02835), EC 3.5.4.19
   H2O + Phosphoribosyl-AMP <-> phosphoribosylformiminoaicar-phosphate  (cytosol)
   Genes: peg.2720 and peg.2721

8. Imidazole-glycerol-3-phosphate synthase (rxn03135), EC 2.4.2.-, 4.1.3.-, 4.3.2.10
   L-Glutamine + phosphoribulosylformimino-AICAR-phosphate -> L-Glutamate + H+ + D-erythro-imidazol-glycerol-phosphate + AICAR  (cytosol)
   Genes: peg.2722 and peg.2724

9. D-erythro-1-(Imidazol-4-yl)glycerol 3-phosphate hydro-lyase (rxn02473), EC 4.2.1.19
   D-erythro-imidazol-glycerol-phosphate -> H2O + imidazole acetol-phosphate  (cytosol)
   Genes: peg.2725

Genes: peg.217, peg.783, peg.17, peg.1848, peg.1849, peg.1930, peg.2720, peg.2721, peg.2725, peg.2722, peg.2724